Vitamin B6 metabolism in an organism or community that the file does not name
Subsystem of modelseed (mishakula-group/BioEMMA_article), a genome-scale metabolic model of an organism or community that the file does not name. It holds 13 reactions and 15 genes.
The model file names no subsystems; reactions are grouped by the subsystem or pathway that their identifiers have in BiGG, VMH, KEGG or MetaCyc, so a group may be only a fragment of its pathway.

1. pyridoxine 5'-phosphate synthase (rxn04070_c0), EC 2.6.99.2
   1-deoxy-D-xylulose5-phosphate + 3-Amino-2-oxopropyl phosphate -> 2 H2O + Phosphate + H+ + Pyridoxine phosphate  (cytosol)
   Genes: BJKHBEAE_01140

2. Pyridoxine 5-phosphate:oxygen oxidoreductase (deaminating) (rxn00209_c0), EC 1.4.3.5
   O2 + Pyridoxine phosphate -> Pyridoxal phosphate + H2O2  (cytosol)
   Genes: BJKHBEAE_00352

3. pyridoxal-5'-phosphate phosphohydrolase (rxn00123_c0), EC 3.1.3.74
   H2O + Pyridoxal phosphate -> Phosphate + Pyridoxal  (cytosol)
   Genes: BJKHBEAE_03746 or BJKHBEAE_03101 or BJKHBEAE_02115 or BJKHBEAE_00637 or BJKHBEAE_02512

4. Pyridoxine:NADP+ 4-oxidoreductase (rxn01249_c0), EC 1.1.1.65
   NADP + Pyridoxol <-> NADPH + H+ + Pyridoxal  (cytosol)
   Genes: BJKHBEAE_04178

5. ATP:pyridoxal 5'-phosphotransferase (rxn00124_c0), EC 2.7.1.35
   ATP + Pyridoxal -> ADP + Pyridoxal phosphate + H+  (cytosol)
   Genes: BJKHBEAE_01289 or BJKHBEAE_00354

6. D-erythrose 4-phosphate:NAD+ oxidoreductase (rxn01331_c0), EC 1.2.1.72
   H2O + NAD + D-Erythrose4-phosphate -> NADH + 2 H+ + 4-Phosphoerythronate  (cytosol)
   Genes: BJKHBEAE_02388

7. 4-phospho-D-erythronate:NAD+ 2-oxidoreductase (rxn02939_c0), EC 1.1.1.290
   NAD + 4-Phosphoerythronate <-> NADH + H+ + 2-Oxo-3-hydroxy-4-phosphobutanoate  (cytosol)
   Genes: BJKHBEAE_00984

8. O-Phospho-4-hydroxy-L-threonine:2-oxoglutarate aminotransferase (rxn03445_c0), EC 2.6.1.52
   2-Oxoglutarate + 4-(Phosphonooxy)-threonine <-> L-Glutamate + 2-Oxo-3-hydroxy-4-phosphobutanoate  (cytosol)
   Genes: BJKHBEAE_00496

9. NAD-dependent threonine 4-phosphate dehydrogenase (rxn03951_c0), EC 1.1.1.262
   NAD + 4-(Phosphonooxy)-threonine <-> NADH + H+ + 2-Amino-3-oxo-4-phosphonooxybutyrate  (cytosol)
   Genes: BJKHBEAE_01546

10. O-Phospho-4-hydroxy-L-threonine phospho-lyase (adding water) (rxn03446_c0), EC 4.2.3.1
   H2O + 4-(Phosphonooxy)-threonine -> Phosphate + 4-Hydroxy-L-threonine  (cytosol)
   Genes: BJKHBEAE_02313

11. ATP:pyridoxine 5'-phosphotransferase (rxn01396_c0), EC 2.7.1.-, 2.7.1.35
   ATP + Pyridoxol -> ADP + H+ + Pyridoxine phosphate  (cytosol)
   Genes: BJKHBEAE_01289 or BJKHBEAE_00354

12. ATP:pyridoxal 5'-phosphotransferase (rxn01807_c0), EC 2.7.1.35
   ATP + PM -> ADP + H+ + Pyridoxamine phosphate  (cytosol)
   Genes: BJKHBEAE_01289 or BJKHBEAE_00354

13. Pyridoxamine-5'-phosphate:oxygen oxidoreductase (deaminating) (rxn00208_c0), EC 1.4.3.5
   H2O + O2 + Pyridoxamine phosphate -> NH3 + Pyridoxal phosphate + H2O2  (cytosol)
   Genes: BJKHBEAE_00352